ecoli_k12_genome (kshitijtandon/fisabio-gapseq-workshop): L-glutamate degradation XI (reductive Stickland reaction)
Organism: an organism or community that the file does not name
9 reactions and 5 genes.

- H2O + NAD + L-Glutamate ⇌ H+ + NH3 + NADH + 2-Oxoglutarate in the cytosol. L-Glutamate:NAD+ oxidoreductase (deaminating) (EC 1.4.1.3), encoded by NP_416275.1. KEGG R00243; MetaNetX MNXR100085.
- NAD + (S)-2-Hydroxyglutarate ⇌ H+ + NADH + 2-Oxoglutarate in the cytosol. (S)-alpha-hydroxyglutarate dehydrogenase (EC 1.1.1.399), encoded by NP_417388.1. MetaNetX MNXR95630.
- NAD + 2-Hydroxyglutarate ⇌ H+ + NADH + 2-Oxoglutarate in the cytosol. rxn11732 (EC 1.1.1.399), encoded by NP_417388.1. KEGG R08198; MetaNetX MNXR111769.
- NAD + (R)-2-Hydroxyglutarate ⇌ H+ + NADH + 2-Oxoglutarate in the cytosol. KETOGLUTREDUCT-RXN (EC 1.1.1.399), encoded by NP_417388.1.
- Acetate + Butyryl-CoA ⇌ Acetyl-CoA + Butyrate in the cytosol. Butanoyl-CoA:acetate CoA-transferase (EC 2.8.3.1, 2.8.3.8), encoded by (NP_416209.1 or NP_416725.1) and NP_416726.1. KEGG R01179; MetaNetX MNXR106854.
- Acetate + Acetoacetyl-CoA ⇌ Acetyl-CoA + Acetoacetate in the cytosol. Acetoacetyl-CoA:acetate CoA-transferase (EC 2.8.3.1, 2.8.3.8), encoded by (NP_416209.1 or NP_416725.1) and NP_416726.1. KEGG R01359; MetaNetX MNXR95193.
- H+ + Acetyl-CoA + 3-Hydroxy-5-oxohexanoate ⇌ Acetate + 3-Hydroxy-5-oxohexanoyl-CoA in the cytosol. 3-hydroxy-5-oxohexanoyl-CoA:acetate CoA-transferase (EC 2.8.3.1, 2.8.3.8), encoded by (NP_416209.1 or NP_416725.1) and NP_416726.1. KEGG R07832; MetaNetX MNXR111417.
- Acetate + Acyl-CoA → H+ + Acetyl-CoA + Alkanate in the cytosol. Acyl-CoA:acetate CoA-transferase (EC 2.8.3.1, 2.8.3.8), encoded by (NP_416209.1 or NP_416725.1) and NP_416726.1. KEGG R00393; MetaNetX MNXR106511.
- Acetyl-CoA + Hexanoate ⇌ Acetate + Hexanoyl-CoA in the cytosol. Acetyl-CoA:hexanoate-CoA transferase (EC 2.8.3.1, 2.8.3.8), encoded by (NP_416209.1 or NP_416725.1) and NP_416726.1.

Genes: NP_416275.1, NP_416209.1, NP_416725.1, NP_416726.1, NP_417388.1